Reactions with no subsystem in Streptococcus mutans SM4
Subsystem of AGORA2 Streptococcus mutans SM4, a genome-scale metabolic model of Streptococcus mutans SM4, version 2.01. It holds 8 reactions and 11 genes.

reaction | equation | compartment | EC | gene rule | PMID
ATP synthase (four protons for one ATP) | ADP [cytosol] + 4 H+ [extracellular space] + phosphate [cytosol] => ATP [cytosol] + H2O [cytosol] + 3 H+ [cytosol] | several | 3.6.3.14 | SMU97_RS08580 and unknown genes and SMU97_RS08595 and (I6L88_RS02085 [WP_002262939.1] or SMU97_RS08575) and unknown gene and SMU97_RS08590 and SMU97_RS08585 | -
cytochrome oxidase bd (ubiquinol-8: 2 protons) | 2 H+ [cytosol] + 0.5 O2 [cytosol] + Ubiquinol-8 [cytosol] => H2O [cytosol] + 2 H+ [extracellular space] + Ubiquinone-8 [cytosol] | several | 1.10.3.14 | unknown gene and SMU97_RS09305 and unknown gene and SMU97_RS09310 and unknown genes | -
Fe2 NAD oxidoreductase | 2 Fe2+ + H+ + NAD+ <=> 2 Fe3+ + NADH | cytosol | - | SMU97_RS07270 | -
bio1 | 0.0079397 10-Formyltetrahydrofolate + 0.0079397 2-Demethylmenaquinone 8 + 0.0079397 5-Methyltetrahydrofolate + 0.0079397 acyl carrier protein + 0.0018061 Peptidoglycan polymer (n subunits) + 0.0079397 Adenosylcobalamin + 0.0018061 Anteisoheptadecanoyllipoteichoic acid (n=24), linked, unsubstituted + 0.0018061 Anteisoheptadecanoyllipoteichoic acid (n=24), linked, N-acetyl-D-glucosamine + 0.0018061 Anteisoheptadecanoyllipoteichoic acid (n=24), linked, D-alanine substituted + 0.0018061 Anteisoheptadecanoyllipoteichoic acid (n=24), linked, glucose substituted + 0.26756 L-alanine + 0.0079397 S-Adenosyl-L-methionine + 0.1934 L-arginine + 0.14833 L-asparagine + 0.14833 L-aspartate + 41.2914 ATP + 0.0079397 calcium(2+) + 0.0079397 Chloride + 0.0085871 cardiolipin (tetraoctadecanoyl, n-C18:0) + 0.0085871 cardiolipin (14-methyl-hexadecanoyl, anteiso-C17) + 0.0085871 cardiolipin (15-methyl-hexadecanoyl, iso-C17) + 0.0079397 CoA + 0.0079397 Co2+ + 0.026124 CTP + 0.0079397 Cu2+ + 0.056954 L-cysteine + 0.016959 dATP + 0.0099176 dCTP + 0.0099176 dGTP + DNA replication + 0.016959 dTTP + 0.0079397 FAD + 0.0079397 Fe2+ + 0.0079397 Fe3+ + 0.261 L-glutamine + 0.261 L-glutamate + 0.40933 Glycine + 0.0018061 glycerol teichoic acid (n=45), linked, unsubstituted + 0.0018061 glycerol teichoic acid (n=45), linked, D-ala substituted + 0.0018061 glycerol teichoic acid (n=45), linked, glucose substituted + 0.0079397 Reduced glutathione + 0.042403 GTP + 41.257 H+ + 0.081948 L-histidine + 0.0018061 Isoheptadecanoyllipoteichoic acid (n=24), linked, unsubstituted + 0.0018061 Isoheptadecanoyllipoteichoic acid (n=24), linked, N-acetyl-D-glucosamine + 0.0018061 Isoheptadecanoyllipoteichoic acid (n=24), linked, D-alanine substituted + 0.0018061 Isoheptadecanoyllipoteichoic acid (n=24), linked, glucose substituted + 0.27043 L-isoleucine + 0.0079397 potassium + 0.34746 L-leucine + 0.3237 L-lysine + 0.1135 L-methionine + 0.0079397 magnesium + 0.0079397 Mn2+ + 0.0079397 Menaquinone 8 + 0.0079397 NAD+ + 0.0079397 NADP+ + 0.0085871 phosphatidylethanolamine (dioctadecanoyl, n-C18:0) + 0.0085871 Phosphatidylethanolamine (14-methyl-hexadecanoyl, anteiso-C17) + 0.0085871 Phosphatidylethanolamine (15-methyl-hexadecanoyl, iso-C17) + 0.0085871 Phosphatidylglycerol (dioctadecanoyl, n-C18:0) + 0.0085871 Phosphatidylglycerol (14-methyl-hexadecanoyl, anteiso-C17) + 0.0085871 Phosphatidylglycerol (15-methyl-hexadecanoyl, iso-C17) + 0.17619 L-phenylalanine + 0.0079397 Protoheme + 0.16103 L-proline + Protein biosynthesis + 0.0079397 Putrescine + 0.0079397 Pyridoxal 5-phosphate + 0.0079397 Ubiquinone-8 + 0.0079397 Riboflavin + RNA transcription + 0.21675 L-serine + 0.0079397 Siroheme + 0.0079397 sulfate + 0.0079397 Spermidine + 0.0018061 Stearoyllipoteichoic acid (n=24), linked, unsubstituted + 0.0018061 Stearoyllipoteichoic acid (n=24), linked, N-acetyl-D-glucosamine + 0.0018061 Stearoyllipoteichoic acid (n=24), linked, D-alanine substituted + 0.0018061 Stearoyllipoteichoic acid (n=24), linked, glucose substituted + 0.0018061 minor teichoic acid (acetylgalactosamine glucose phosphate, n=30) + 0.0079397 5,6,7,8-Tetrahydrofolate + 0.0079397 Thiamine diphosphate + 0.18684 L-threonine + 0.054496 L-tryptophan + 0.11104 L-tyrosine + 0.0018061 Undecaprenyl diphosphate + 0.028225 UTP + 0.30772 L-valine + 0.0079397 Zinc => 0.0072242 Peptidoglycan polymer (n-1 subunits) + 41.257 ADP + 0.0079397 apoprotein + Produced biomass + 0.0079397 Cobinamide + 0.0079397 5,6-Dimethylbenzimidazole + 45.354 H2O + 41.2491 phosphate + 0.1849 Diphosphate | cytosol | - | - | -
flavin reductase (NAD) | H+ + NADH + Riboflavin => NAD+ + Reduced riboflavin | cytosol | 1.5.1.36, 1.5.1.41 | SMU97_RS04420 | -
NADH dehydrogenase (ubiquinone-8 & 3.5 protons) | 4.5 H+ [cytosol] + NADH [cytosol] + Ubiquinone-8 [cytosol] => 3.5 H+ [extracellular space] + NAD+ [cytosol] + Ubiquinol-8 [cytosol] | several | 1.6.5.3 | WP_002268749.1 | -
NADH dehydrogenase (menaquinone-8 & 2 protons) | 3 H+ [cytosol] + Menaquinone 8 [cytosol] + NADH [cytosol] => 2 H+ [extracellular space] + Menaquinol 8 [cytosol] + NAD+ [cytosol] | several | 1.6.5.3 | WP_002268749.1 | -
NADH dehydrogenase (demethylmenaquinone-8 & 2.8 protons) | 2-Demethylmenaquinone 8 [cytosol] + 3.8 H+ [cytosol] + NADH [cytosol] => 2-Demethylmenaquinol 8 [cytosol] + 2.8 H+ [extracellular space] + NAD+ [cytosol] | several | 1.6.5.3 | WP_002268749.1 | -

Genes: SMU97_RS08580, SMU97_RS08595, I6L88_RS02085, SMU97_RS08575, SMU97_RS08590, SMU97_RS08585, SMU97_RS09305, SMU97_RS09310, SMU97_RS07270, SMU97_RS04420, WP_002268749.1